Other Amino Acid Metabolism in an organism or community that the file does not name
Subsystem of modelGb1_bin43 (Angione-Lab/XTREAM-WP2-metabolic-modelling), a genome-scale metabolic model of an organism or community that the file does not name. It holds 3 reactions and 5 genes.
The model file names no subsystems; reactions are grouped by the subsystem or pathway that their identifiers have in BiGG, VMH, KEGG or MetaCyc, so a group may be only a fragment of its pathway.

reaction | equation | compartment | EC | gene rule | PMID
Amidase | Acetamide + H2O → Acetate + Ammonium | cytosol | 3.5.1.4 | NODE_35601_length_3009_cov_19_073798 or NODE_8236_length_6881_cov_27_097861 | -
Choline dehydrogenase | Choline + NAD+ → Betaine aldehyde + H+ + NADH | cytosol | 1.1.1.1 | NODE_15743_length_4827_cov_22_493085 or NODE_23715_length_3812_cov_20_640405 | -
D amino acid oxidase | D-Alanine + H2O + O2 → Hydrogen peroxide + Ammonium + Pyruvate | cytosol | 1.4.3.19, 1.4.3.3 | NODE_88000_length_1735_cov_23_537500 | -